AGORA2 Lactobacillus agilis DSM 20509: genome-scale metabolic model of Lactobacillus agilis DSM 20509 (version 2.01)
AGORA2 reconstructs the metabolism of human-associated microbes: drafts from KBase/ModelSEED refined with the DEMETER pipeline (Heinken et al. 2023, PMID 36658342).

The model has 946 reactions, 868 metabolites and 533 genes. Metabolites by compartment: cytoplasm 757, extracellular 111.
Reactions are grouped by the subsystem they have in other AGORA2 strains.

Subsystems (reactions, genes):
- Exchange/demand reaction: 122, 112
- Transport, extracellular: 118, 79
- Glycerophospholipid metabolism: 111, 15
- Fatty acid synthesis: 90, 8
- Cell wall biosynthesis: 68, 26
- Nucleotide interconversion: 48, 25
- Glycolysis/gluconeogenesis: 30, 32
- Pyrimidine synthesis: 23, 14
- Peptide metabolism: 18, 2
- Methionine and cysteine metabolism: 17, 14
- Ubiquinone and other terpenoid-quinone biosynthesis: 16, 3
- Starch and sucrose metabolism: 15, 7
- Pentose phosphate pathway: 15, 16
- Pyruvate metabolism: 13, 20
- Citric acid cycle: 12, 6
- Aminosugar metabolism: 12, 12
- Purine synthesis: 11, 13
- Vitamin B6 metabolism: 10, 6
- Arginine and proline metabolism: 10, 12
- Histidine metabolism: 10, 11
- Folate metabolism: 10, 5
- Fructose and mannose metabolism: 10, 12
- Valine, leucine, and isoleucine metabolism: 9, 5
- Glycine, serine, alanine, and threonine metabolism: 9, 8
- Fatty acid oxidation: 8, 5
- CoA synthesis: 8, 6
- Pyrimidine catabolism: 8, 4
- NAD metabolism: 8, 6
- Alanine and aspartate metabolism: 7, 12
- Respiration: 7, 12
- Vitamin B12 metabolism: 6, 0
- Terpenoid backbone biosynthesis: 6, 3
- Galactose metabolism: 6, 7
- Urea cycle: 5, 4
- Cholesterol metabolism: 5, 3
- Squalene and cholesterol synthesis: 5, 5
- Vitamin B2 metabolism: 5, 5
- Plant polysaccharide degradation: 5, 4
- Purine catabolism: 4, 9
- Nucleotide salvage pathway: 4, 4
- Glutamate metabolism: 4, 5
- Lysine metabolism: 4, 3
- Inositol phosphate metabolism: 3, 1
- Propanoate metabolism: 3, 6
- Unassigned: 3, 2
- Pentose and glucuronate interconversions: 2, 3
- Butanoate metabolism: 2, 2
- Glutathione metabolism: 2, 2
- Thiamine metabolism: 2, 3
- Glyoxylate and dicarboxylate metabolism: 2, 1
- Tryptophan metabolism: 1, 1
- Biotin metabolism: 1, 3
- Benzoate degradation: 1, 1
- Lipopolysaccharide biosynthesis: 1, 1
- tRNA Charging: 1, 1
- Miscellaneous: 1, 0
- Phenylalanine metabolism: 1, 1
- Oxidative phosphorylation: 1, 1
- Lipoate metabolism: 1, 1
- Nucleotide sugar metabolism: 1, 1
- ROS detoxification: 1, 2
- Others: 1, 1
- Sulfur metabolism: 1, 2
- Tyrosine metabolism: 1, 6
- Reactions with no subsystem: 1, 0